# De Novo Triacylglycerol Biosynthesis TG(15:0/20:0/20:0) (SMP0073718, PW074734)

Organism: Bos taurus
Category: Metabolic

## Steps
1. NADH + Dihydroxyacetone phosphate + Hydrogen Ion => NAD + Glycerol 3-phosphate; catalysed by Glycerol-3-phosphate dehydrogenase [NAD(+)], cytoplasmic (GPD1)
2. Pentadecanoyl-CoA + Glycerol 3-phosphate => Coenzyme A + LPA(15:0/0:0); catalysed by Dihydroxyacetone phosphate acyltransferase (GNPAT)
3. Transport: LPA(15:0/0:0) [Mitochondrial Outer Membrane] => LPA(15:0/0:0) [Endoplasmic Reticulum Membrane]
4. Eicosanoyl-CoA + LPA(15:0/0:0) => Coenzyme A + PA(15:0/20:0); catalysed by 1-acyl-sn-glycerol-3-phosphate acyltransferase alpha (AGPAT1)
5. Water + PA(15:0/20:0) => Phosphate + DG(15:0/20:0/0:0); catalysed by Lipin 1 (LPIN1)
6. Eicosanoyl-CoA + DG(15:0/20:0/0:0) => Coenzyme A + TG(15:0/20:0/20:0); catalysed by Diacylglycerol O-acyltransferase 1 (DGAT1)

## Linked pathways
Glycolysis via Dihydroxyacetone phosphate

## Proteins
Glycerol-3-phosphate dehydrogenase [NAD(+)], cytoplasmic (GPD1, Q5EA88); Dihydroxyacetone phosphate acyltransferase (GNPAT, A4IF87); Lipin 1 (LPIN1, E1BPE8); Diacylglycerol O-acyltransferase 1 (DGAT1, Q8MK44); 1-acyl-sn-glycerol-3-phosphate acyltransferase alpha (AGPAT1, Q95JH2)

## Metabolites
Coenzyme A; DG(15:0/20:0/0:0); Dihydroxyacetone phosphate; Eicosanoyl-CoA; Glycerol 3-phosphate; Hydrogen Ion; LPA(15:0/0:0); NAD; NADH; PA(15:0/20:0); Pentadecanoyl-CoA; Phosphate; TG(15:0/20:0/20:0); Water

## Summary
A triglyceride (TG, triacylglycerol, TAG, or triacylglyceride) is an ester derived from glycerol and three fatty acids. Triglycerides are the main constituents of body fat in humans and other animals, as well as vegetable fat. They are also present in the blood to enable the bidirectional transference of adipose fat and blood glucose from the liver, and are a major component of human skin oils (Wikipedia). De novo biosynthesis of triglycerides is also known as the phosphatidic acid pathway, and it is mainly associated with the liver and adipose tissue. All membrane-localized enzymes are coloured dark green in the image. First, dihydroxyacetone phosphate (or glycerone phosphate) from glycolysis is used by the cytosolic enzyme glycerol-3-phosphate dehydrogenase [NAD(+)] to synthesize sn-glycerol 3-phosphate. Second, the mitochondrial outer membrane enzyme glycerol-3-phosphate acyltransferase esterifies an acyl-group to the sn-1 position of sn-glycerol 3-phosphate to form 1-acyl-sn-glycerol 3-phosphate (lysophosphatidic acid or LPA). The next three steps are localized to the endoplasmic reticulum membrane. The enzyme 1-acyl-sn-glycerol-3-phosphate acyltransferase converts LPA into phosphatidic acid (1,2-diacyl-sn-glycerol 3-phosphate) by esterifying an acyl-group to the sn-2 position of the glycerol backbone. Next, magnesium-dependent phosphatidate phosphatase catalyzes the conversion of phosphatidic acid into diacylglycerol. Last, the enzyme diacylglycerol O-acyltransferase synthesizes triacylglycerol from diacylglycerol and a fatty acyl-CoA.